heat_YPD_2 (sysyboom/iCNG99): Sulfur metabolism
Organism: an organism or community that the file does not name
9 reactions.
The model file names no subsystems; reactions are grouped by the subsystem or pathway that their identifiers have in BiGG, VMH, KEGG or MetaCyc, so a group may be only a fragment of its pathway.

1. 3'-Phospho-5'-adenylyl sulfate 3'(2')-phosphohydrolase
   H2O + 3-phosphoadenylylsulfate → Phosphate + APS  (cytosol)

2. ADP:sulfate adenylyltransferase
   Sulfate + ADP → Phosphate + APS  (mitochondrion)

3. hydrogen-sulfide:NADP+ oxidoreductase
   Sulfite + 3 NADPH + 3 H+ → 3 NADP + H2S + 3 H2O  (nucleus)

4. Hydrogen-sulfide:ferredoxin oxidoreductase
   Sulfite + 6 Reducedferredoxin → 6 Oxidizedferredoxin + H2S + 3 H2O  (nucleus)

5. adenosine 3',5'-bisphosphate,sulfite:oxidized-thioredoxin oxidoreductase
   trdrd + 3-phosphoadenylylsulfate → trdox + Sulfite + H+ + Adenosine 3-5-bisphosphate  (cytosol)

6. hydrogen-sulfide:NADP+ oxidoreductase
   Sulfite + 3 NADPH + 3 H+ → 3 NADP + H2S + 3 H2O  (cytosol)

7. Hydrogen-sulfide:ferredoxin oxidoreductase
   Sulfite + 6 Reducedferredoxin → 6 Oxidizedferredoxin + H2S + 3 H2O  (cytosol)

8. thiosulfate:cyanide sulfurtranserase
   H2S2O3 + HCN → Thiocyanate + Sulfite + H+  (mitochondrion)

9. hydrogen-sulfide:NADP+ oxidoreductase
   Sulfite + 3 NADPH + 3 H+ → 3 NADP + H2S + 3 H2O  (mitochondrion)